AGORA2 Streptococcus agalactiae GB00914: Glutamate metabolism
Organism: Streptococcus agalactiae GB00914
5 reactions and 5 genes.

1. L-Alanine Transaminase (ALATA_L), EC 2.6.1.2
   2-Oxoglutarate + L-alanine ⇌ L-glutamate + Pyruvate  (cytosol)
   Genes: 1154948.3.271.peg

2. ATP:L-glutamate 1-phosphotransferase (G1PT)
   ATP + L-glutamate + H+ ⇌ ADP + L-Glutamyl 1-phosphate  (cytosol)
   Genes: SAG0357_RS114715 or QOR44_RS08600

3. Glutamine Synthetase (GLNS), EC 6.3.1.2
   ATP + L-glutamate + Ammonium → ADP + L-glutamine + H+ + phosphate  (cytosol)
   Genes: 1154948.3.1181_18.peg

4. glutamate racemase (GLUR), EC 5.1.1.3
   D-Glutamate ⇌ L-glutamate  (cytosol)
   Genes: 1154948.3.343.peg

5. 1-pyrroline-5-carboxylate dehydrogenase (P5CD), EC 1.5.1.12
   1-Pyrroline-5-carboxylate + 2 H2O + NAD+ → L-glutamate + H+ + NADH  (cytosol)